Fatty acid synthesis in Limosilactobacillus reuteri
Subsystem of Lreu_ca_gp_0531 (Lactobacillus_reuteri_MM41A_GEM), a genome-scale metabolic model of Limosilactobacillus reuteri. It holds 19 reactions and 4 genes.
The model file names no subsystems; reactions are grouped by the subsystem or pathway that their identifiers have in BiGG, VMH, KEGG or MetaCyc, so a group may be only a fragment of its pathway.

1. Fatty acid biosynthesis (n-C10:0)
   Acetoacetyl-ACP + 11 H+ + 3 Malonyl-[acyl-carrier protein] + 8 NADPH → 3 Acyl carrier protein + 3 CO2 + Decanoyl-ACP (n-C10:0ACP) + 4 H2O + 8 NADP+  (cytosol)
   Genes: G_MBLCLPDI_01084

2. Fatty acid biosynthesis (n-C12:0)
   Decanoyl-ACP (n-C10:0ACP) + 3 H+ + Malonyl-[acyl-carrier protein] + 2 NADPH → Acyl carrier protein + CO2 + Dodecanoyl-ACP (n-C12:0ACP) + H2O + 2 NADP+  (cytosol)
   Genes: G_MBLCLPDI_01084

3. Fatty acid biosynthesis (n-C14:0)
   Dodecanoyl-ACP (n-C12:0ACP) + 3 H+ + Malonyl-[acyl-carrier protein] + 2 NADPH → Acyl carrier protein + CO2 + H2O + Myristoyl-ACP (n-C14:0ACP) + 2 NADP+  (cytosol)
   Genes: G_MBLCLPDI_01084

4. Fatty acid biosynthesis (n-C16:0)
   3 H+ + Malonyl-[acyl-carrier protein] + Myristoyl-ACP (n-C14:0ACP) + 2 NADPH → Acyl carrier protein + CO2 + H2O + 2 NADP+ + Palmitoyl-ACP (n-C16:0ACP)  (cytosol)
   Genes: G_MBLCLPDI_01084

5. Fatty acid biosynthesis (n-C18:0)
   3 H+ + Malonyl-[acyl-carrier protein] + 2 NADPH + Palmitoyl-ACP (n-C16:0ACP) → Acyl carrier protein + CO2 + H2O + 2 NADP+ + Octadecanoyl-ACP (n-C18:0ACP)  (cytosol)
   Genes: G_MBLCLPDI_01084

6. Fatty acid biosynthesis (n-C18:1)
   2 H+ + Malonyl-[acyl-carrier protein] + NADPH + Palmitoyl-ACP (n-C16:0ACP) → Acyl carrier protein + CO2 + H2O + NADP+ + Cis-octadec-11-enoyl-[acyl-carrier protein] (n-C18:1)  (cytosol)
   Genes: G_MBLCLPDI_01084

7. KAS HP2
   2 H+ + Malonyl-[acyl-carrier protein] + NADPH + Palmitoyl-ACP (n-C16:0ACP) → (R)-3-Hydroxyoctadecanoyl-[acyl-carrier protein] + Acyl carrier protein + CO2 + NADP+  (cytosol)
   Genes: G_MBLCLPDI_01084

8. Fatty acid biosynthesis (n-C16:1)
   2 H+ + Malonyl-[acyl-carrier protein] + Myristoyl-ACP (n-C14:0ACP) + NADPH → Acyl carrier protein + CO2 + H2O + Cis-hexadec-9-enoyl-[acyl-carrier protein] (n-C16:1) + NADP+  (cytosol)
   Genes: G_MBLCLPDI_01084

9. KAS HP
   2 H+ + Malonyl-[acyl-carrier protein] + Myristoyl-ACP (n-C14:0ACP) + NADPH → R-3-hydroxypalmitoyl-[acyl-carrier protein] + Acyl carrier protein + CO2 + NADP+  (cytosol)
   Genes: G_MBLCLPDI_01084

10. Fatty acid biosynthesis (n-C14:1)
   Dodecanoyl-ACP (n-C12:0ACP) + 2 H+ + Malonyl-[acyl-carrier protein] + NADPH → Acyl carrier protein + CO2 + H2O + NADP+ + Cis-tetradec-7-enoyl-[acyl-carrier protein] (n-C14:1)  (cytosol)
   Genes: G_MBLCLPDI_01084

11. B-ketoacyl synthetase (Iso-C14:0), EC 2.3.1.41
   14 H+ + Isobutyryl-CoA + 5 Malonyl-CoA + 10 NADPH → 5 CO2 + 6 CoA + Fatty acid (Iso-C14:0) + 4 H2O + 10 NADP+  (cytosol)
   Genes: (G_MBLCLPDI_01077 and G_MBLCLPDI_01083 and G_MBLCLPDI_01084) or (G_MBLCLPDI_01081 and G_MBLCLPDI_01083 and G_MBLCLPDI_01084)

12. B-ketoacyl synthetase (Iso-C17:0), EC 2.3.1.41
   17 H+ + Isovaleryl-CoA + 6 Malonyl-CoA + 12 NADPH → 6 CO2 + 7 CoA + Fatty acid (Iso-C17:0) + 5 H2O + 12 NADP+  (cytosol)
   Genes: (G_MBLCLPDI_01077 and G_MBLCLPDI_01083 and G_MBLCLPDI_01084) or (G_MBLCLPDI_01081 and G_MBLCLPDI_01083 and G_MBLCLPDI_01084)

13. B-ketoacyl synthetase (Anteiso-C17:0), EC 2.3.1.41
   2-Methylbutanoyl-CoA + 17 H+ + 6 Malonyl-CoA + 12 NADPH → 6 CO2 + 7 CoA + Fatty acid (Anteiso-C17:0) + 5 H2O + 12 NADP+  (cytosol)
   Genes: (G_MBLCLPDI_01077 and G_MBLCLPDI_01083 and G_MBLCLPDI_01084) or (G_MBLCLPDI_01081 and G_MBLCLPDI_01083 and G_MBLCLPDI_01084)

14. B-ketoacyl synthetase (octadecanoate), EC 2.3.1.41
   Acetyl-CoA + 23 H+ + 8 Malonyl-CoA + 16 NADPH → 8 CO2 + 9 CoA + 7 H2O + 16 NADP+ + Octadecanoate (n-C18:0)  (cytosol)
   Genes: (G_MBLCLPDI_01077 and G_MBLCLPDI_01083 and G_MBLCLPDI_01084) or (G_MBLCLPDI_01081 and G_MBLCLPDI_01083 and G_MBLCLPDI_01084)

15. B-ketoacyl synthetase (n-C18:1)
   Acetyl-CoA + 22 H+ + 8 Malonyl-CoA + 15 NADPH → 8 CO2 + 9 CoA + 7 H2O + 15 NADP+ + Octadecenoate (n-C18:1)  (cytosol)
   Genes: (G_MBLCLPDI_01077 and G_MBLCLPDI_01083 and G_MBLCLPDI_01084) or (G_MBLCLPDI_01081 and G_MBLCLPDI_01083 and G_MBLCLPDI_01084)

16. B-ketoacyl synthetase (Iso-C15:0), EC 2.3.1.41
   14 H+ + Isovaleryl-CoA + 5 Malonyl-CoA + 10 NADPH → 5 CO2 + 6 CoA + Fatty acid (Iso-C15:0) + 4 H2O + 10 NADP+  (cytosol)
   Genes: (G_MBLCLPDI_01077 and G_MBLCLPDI_01083 and G_MBLCLPDI_01084) or (G_MBLCLPDI_01081 and G_MBLCLPDI_01083 and G_MBLCLPDI_01084)

17. B-ketoacyl synthetase (Anteiso-C15:0), EC 2.3.1.41
   2-Methylbutanoyl-CoA + 14 H+ + 5 Malonyl-CoA + 10 NADPH → 5 CO2 + 6 CoA + Fatty acid (Anteiso-C15:0) + 4 H2O + 10 NADP+  (cytosol)
   Genes: (G_MBLCLPDI_01077 and G_MBLCLPDI_01083 and G_MBLCLPDI_01084) or (G_MBLCLPDI_01081 and G_MBLCLPDI_01083 and G_MBLCLPDI_01084)

18. B-ketoacyl synthetase (Iso-C16:0), EC 2.3.1.41
   17 H+ + Isobutyryl-CoA + 6 Malonyl-CoA + 12 NADPH → 6 CO2 + 7 CoA + Fatty acid (iso-C16:0) + 5 H2O + 12 NADP+  (cytosol)
   Genes: (G_MBLCLPDI_01077 and G_MBLCLPDI_01083 and G_MBLCLPDI_01084) or (G_MBLCLPDI_01081 and G_MBLCLPDI_01083 and G_MBLCLPDI_01084)

19. B-ketoacyl synthetase (n-C16:1)
   Acetyl-CoA + 19 H+ + 7 Malonyl-CoA + 13 NADPH → 7 CO2 + 8 CoA + 6 H2O + Hexadecenoate (n-C16:1) + 13 NADP+  (cytosol)
   Genes: (G_MBLCLPDI_01077 and G_MBLCLPDI_01083 and G_MBLCLPDI_01084) or (G_MBLCLPDI_01081 and G_MBLCLPDI_01083 and G_MBLCLPDI_01084)

Genes: G_MBLCLPDI_01084, G_MBLCLPDI_01077, G_MBLCLPDI_01083, G_MBLCLPDI_01081